One subsystem of BiGGr 562_48225, a genome-scale metabolic model of Escherichia coli (genome 562.48225): 12 reactions and 21 genes.
The model file names no subsystems; reactions are grouped by the subsystem or pathway that their identifiers have in BiGG, VMH, KEGG or MetaCyc, so a group may be only a fragment of its pathway.

1. fumarate reductase, EC 1.3.99.1
   2-demethylmenaquinol-8 + fumarate(2-) -> 2-demethylmenaquinone-8 + succinate(2-)  (cytosol)
   Genes: AOFEPFPN_04520 and AOFEPFPN_04521 and AOFEPFPN_04519 and AOFEPFPN_04518

2. succinyl-CoA synthetase (ADP-forming), EC 6.2.1.5
   ATP(4-) + coenzyme A(4-) + succinate(2-) <-> ADP(3-) + phosphate + succinyl-CoA(5-)  (cytosol)
   Genes: AOFEPFPN_03501 and AOFEPFPN_03502

3. fumarase, EC 4.2.1.2
   fumarate(2-) + H2O <-> (S)-malate(2-)  (cytosol)
   Genes: AOFEPFPN_02505 or AOFEPFPN_04682 or AOFEPFPN_02506

4. Malate dehydrogenase (menaquinone 8 as acceptor)
   (S)-malate(2-) + menaquinone-8 -> menaquinol-8 + oxaloacetate(2-)  (cytosol)
   Genes: AOFEPFPN_01610

5. fumarate reductase
   fumarate(2-) + menaquinol-8 -> menaquinone-8 + succinate(2-)  (cytosol)
   Genes: AOFEPFPN_04520 and AOFEPFPN_04521 and AOFEPFPN_04519 and AOFEPFPN_04518

6. citrate synthase, EC 2.3.3.1, 2.3.3.16, 2.3.3.3
   acetyl-CoA(4-) + H2O + oxaloacetate(2-) -> citrate(3-) + coenzyme A(4-) + hydron  (cytosol)
   Genes: AOFEPFPN_03510

7. Citrate lyase, EC 4.1.3.6
   citrate(3-) -> acetate + oxaloacetate(2-)  (cytosol)
   Genes: AOFEPFPN_03614 and AOFEPFPN_03611 and AOFEPFPN_03612 and AOFEPFPN_03613

8. 2-Oxogluterate dehydrogenase, EC 1.2.1.52, 1.2.4.2, 1.8.1.4
   2-oxoglutarate(2-) + coenzyme A(4-) + NAD(1-) -> CO2 + NADH(2-) + succinyl-CoA(5-)  (cytosol)
   Genes: AOFEPFPN_03503 and AOFEPFPN_04093 and AOFEPFPN_03504

9. Malate dehydrogenase (ubiquinone 8 as acceptor)
   (S)-malate(2-) + ubiquinone-8 -> oxaloacetate(2-) + ubiquinol-8  (cytosol)
   Genes: AOFEPFPN_01610

10. malate oxidase, EC 1.1.5.4
   (S)-malate(2-) + dioxygen -> hydrogen peroxide + oxaloacetate(2-)  (cytosol)

11. aconitase (half-reaction B, Isocitrate hydro-lyase), EC 4.2.1.3
   cis-aconitate(3-) + H2O <-> isocitrate(3-)  (cytosol)
   Genes: AOFEPFPN_04091 or AOFEPFPN_02719

12. isocitrate dehydrogenase (NADP), EC 1.1.1.42
   isocitrate(3-) + NADP(3-) <-> 2-oxoglutarate(2-) + CO2 + NADPH(4-)  (cytosol)
   Genes: AOFEPFPN_02942

Subsystem: Citric Acid Cycle